One subsystem of iKS1317_legacy (sulheim/iKS1317), a genome-scale metabolic model of Streptomyces coelicolor A3(2): 77 reactions and 27 genes.
The model file names no subsystems; reactions are grouped by the subsystem or pathway that their identifiers have in BiGG, VMH, KEGG or MetaCyc, so a group may be only a fragment of its pathway.

1. acyl-(acyl carrier protein):phosphate acyltransferase (C12:0)
   Dodecanoyl-[acyl-carrier protein] + H+ + Phosphate → Dodecanoly-phosphate (n-C12:0) + acyl carrier protein  (cytoplasm)

2. 2-Methyl-butanoyl-CoA-ACP transacylase
   acyl carrier protein + 2-Methylbutanoyl-CoA ⇌ Ante-isovaleryl-ACP (ante-iso-C5:0ACP) + CoA  (cytoplasm)
   Genes: (SCO1271 or SCO2388 or SCO6564) and (SCO2389 or SCO0549 or SCO1267 or SCO1272)

3. Isobutiryl-CoA-ACP transacylase
   Isobutyryl-CoA + acyl carrier protein ⇌ CoA + Isobutyryl-ACP (iso-C4:0ACP)  (cytoplasm)
   Genes: (SCO1271 or SCO2388 or SCO6564) and (SCO2389 or SCO0549 or SCO1267 or SCO1272)

4. Isovaleryl-CoA-ACP transacylase
   Isovaleryl-CoA + acyl carrier protein ⇌ CoA + Isovaleryl-ACP (iso-C5:0ACP)  (cytoplasm)
   Genes: (SCO1271 or SCO2388 or SCO6564) and (SCO2389 or SCO0549 or SCO1267 or SCO1272)

5. acyl-phosphate:glycerol-3-phosphate acyltransferase (C12:0)
   Glycerol 3-phosphate + Dodecanoly-phosphate (n-C12:0) → H+ + 1-dodecanoyl-sn-glycerol 3-phosphate + Phosphate  (cytoplasm)

6. 1-tetradecanoyl-sn-glycerol 3-phosphate O-acyltransferase (n-C12:0), EC 2.3.1.51
   Dodecanoyl-[acyl-carrier protein] + 1-dodecanoyl-sn-glycerol 3-phosphate → acyl carrier protein + 1,2-didodecanoyl-sn-glycerol 3-phosphate  (cytoplasm)
   Genes: SCO0920 or SCO1085 or SCO1228 or SCO1566 or SCO1759 or SCO2122

7. CDP-diacylglycerol synthetase (n-C12:0), EC 2.7.7.41
   H+ + CTP + 1,2-didodecanoyl-sn-glycerol 3-phosphate → Diphosphate + CDP-1,2-didodecanoylglycerol  (cytoplasm)
   Genes: SCO5628

8. Phosphatidylglycerol synthase (n-C12:0), EC 2.7.8.5
   CDP-1,2-didodecanoylglycerol + Glycerol 3-phosphate → H+ + Phosphatidylglycerophosphate (didodecanoyl, n-C12:0) + CMP  (cytoplasm)
   Genes: SCO1527 or SCO5753

9. Phosphatidylserine syntase (n-C12:0), EC 2.7.8.8
   CDP-1,2-didodecanoylglycerol + L-Serine → phosphatidylserine (didodecanoyl, n-C12:0) + H+ + CMP  (cytoplasm)
   Genes: SCO6467

10. Phosphatidylserine decarboxylase (n-C12:0), EC 4.1.1.65
   phosphatidylserine (didodecanoyl, n-C12:0) + H+ → CO2 + phosphatidylethanolamine (didodecanoyl, n-C12:0)  (cytoplasm)
   Genes: SCO6468

11. Phosphatidate phosphatase (n-C12:0)
   H2O + 1,2-didodecanoyl-sn-glycerol 3-phosphate → Phosphate + 1,2-Diacyl-sn-glycerol (didodecanoyl, n-C12:0)  (cytoplasm)

12. acylphosphatase (C12:0)
   H2O + Dodecanoly-phosphate (n-C12:0) → 2 H+ + Dodecanoate (n-C12:0) + Phosphate  (cytoplasm)
   Genes: SCO5576

13. acyl-(acyl carrier protein):phosphate acyltransferase (C14:0)
   H+ + Phosphate + Tetradecanoyl-[acp] → Tetradecanoyl-phosphate (n-C14:0) + acyl carrier protein  (cytoplasm)

14. acyl-phosphate:glycerol-3-phosphate acyltransferase (C14:0)
   Glycerol 3-phosphate + Tetradecanoyl-phosphate (n-C14:0) → H+ + Phosphate + 1-tetradecanoyl-sn-glycerol 3-phosphate  (cytoplasm)

15. 1-tetradecanoyl-sn-glycerol 3-phosphate O-acyltransferase (n-C14:0), EC 2.3.1.51
   1-tetradecanoyl-sn-glycerol 3-phosphate + Tetradecanoyl-[acp] → 1,2-ditetradecanoyl-sn-glycerol 3-phosphate + acyl carrier protein  (cytoplasm)
   Genes: SCO0920 or SCO1085 or SCO1228 or SCO1566 or SCO1759 or SCO2122

16. CDP-diacylglycerol synthetase (n-C14:0), EC 2.7.7.41
   H+ + 1,2-ditetradecanoyl-sn-glycerol 3-phosphate + CTP → Diphosphate + CDP-1,2-ditetradecanoylglycerol  (cytoplasm)
   Genes: SCO5628

17. Phosphatidylglycerol synthase (n-C14:0)
   Glycerol 3-phosphate + CDP-1,2-ditetradecanoylglycerol → H+ + Phosphatidylglycerophosphate (ditetradecanoyl, n-C14:0) + CMP  (cytoplasm)
   Genes: SCO1527 or SCO5753

18. Phosphatidylserine syntase (n-C14:0)
   CDP-1,2-ditetradecanoylglycerol + L-Serine → H+ + phosphatidylserine (ditetradecanoyl, n-C14:0) + CMP  (cytoplasm)
   Genes: SCO6467

19. Phosphatidylserine decarboxylase (n-C14:0)
   H+ + phosphatidylserine (ditetradecanoyl, n-C14:0) → CO2 + phosphatidylethanolamine (ditetradecanoyl, n-C14:0)  (cytoplasm)
   Genes: SCO6468

20. Phosphatidate phosphatase (n-C14:0)
   H2O + 1,2-ditetradecanoyl-sn-glycerol 3-phosphate → 1,2-Diacyl-sn-glycerol (ditetradecanoyl, n-C14:0) + Phosphate  (cytoplasm)

21. acylphosphatase (C14:0)
   H2O + Tetradecanoyl-phosphate (n-C14:0) → tetradecanoate (n-C14:0) + 2 H+ + Phosphate  (cytoplasm)
   Genes: SCO5576

22. acyl-(acyl carrier protein):phosphate acyltransferase (C14:1)
   cis-tetradec-7-enoyl-[acyl-carrier protein] (n-C14:1) + H+ + Phosphate → Tetradecanoyl-phosphate (n-C14:1) + acyl carrier protein  (cytoplasm)

23. acyl-phosphate:glycerol-3-phosphate acyltransferase (C14:1)
   Tetradecanoyl-phosphate (n-C14:1) + Glycerol 3-phosphate → 1-tetradec-7-enoyl-sn-glycerol 3-phosphate + H+ + Phosphate  (cytoplasm)

24. 1-tetradec-7-enoyl-sn-glycerol 3-phosphate O-acyltransferase (n-C14:1), EC 2.3.1.51
   1-tetradec-7-enoyl-sn-glycerol 3-phosphate + cis-tetradec-7-enoyl-[acyl-carrier protein] (n-C14:1) → 1,2-ditetradec-7-enoyl-sn-glycerol 3-phosphate + acyl carrier protein  (cytoplasm)
   Genes: SCO0920 or SCO1085 or SCO1228 or SCO1566 or SCO1759 or SCO2122

25. CDP-diacylglycerol synthetase (n-C14:1), EC 2.7.7.41
   1,2-ditetradec-7-enoyl-sn-glycerol 3-phosphate + CTP + H+ → Diphosphate + CDP-1,2-ditetradec-7-enoylglycerol  (cytoplasm)
   Genes: SCO5628

26. Phosphatidylglycerol synthase (n-C14:1)
   Glycerol 3-phosphate + CDP-1,2-ditetradec-7-enoylglycerol → Phosphatidylglycerophosphate (ditetradec-7-enoyl, n-C14:1) + H+ + CMP  (cytoplasm)
   Genes: SCO1527 or SCO5753

27. Phosphatidylserine syntase (n-C14:1)
   L-Serine + CDP-1,2-ditetradec-7-enoylglycerol → phosphatidylserine (ditetradec-7-enoyl, n-C14:1) + H+ + CMP  (cytoplasm)
   Genes: SCO6467

28. Phosphatidylserine decarboxylase (n-C14:1)
   phosphatidylserine (ditetradec-7-enoyl, n-C14:1) + H+ → CO2 + phosphatidylethanolamine (ditetradec-7-enoyl, n-C14:1)  (cytoplasm)
   Genes: SCO6468

29. Phosphatidate phosphatase (n-C14:1)
   H2O + 1,2-ditetradec-7-enoyl-sn-glycerol 3-phosphate → Phosphate + 1,2-Diacyl-sn-glycerol (ditetradec-7-enoyl, n-C14:1)  (cytoplasm)

30. acylphosphatase (C14:1)
   Tetradecanoyl-phosphate (n-C14:1) + H2O → Phosphate + 2 H+ + tetradecenoate (n-C14:1)  (cytoplasm)
   Genes: SCO5576

31. acyl-(acyl carrier protein):phosphate acyltransferase (C16:0)
   H+ + Phosphate + Hexadecanoyl-[acp] → Hexadecanoyl-phosphate (n-C16:0) + acyl carrier protein  (cytoplasm)

32. acyl-phosphate:glycerol-3-phosphate acyltransferase (C16:0)
   Hexadecanoyl-phosphate (n-C16:0) + Glycerol 3-phosphate → H+ + Phosphate + 1-hexadecanoyl-sn-glycerol 3-phosphate  (cytoplasm)

33. 1-hexadecanoyl-sn-glycerol 3-phosphate O-acyltransferase (n-C16:0), EC 2.3.1.51
   Hexadecanoyl-[acp] + 1-hexadecanoyl-sn-glycerol 3-phosphate → 1,2-dihexadecanoyl-sn-glycerol 3-phosphate + acyl carrier protein  (cytoplasm)
   Genes: SCO0920 or SCO1085 or SCO1228 or SCO1566 or SCO1759 or SCO2122

34. CDP-diacylglycerol synthetase (n-C16:0), EC 2.7.7.41
   H+ + 1,2-dihexadecanoyl-sn-glycerol 3-phosphate + CTP → Diphosphate + CDP-1,2-dihexadecanoylglycerol  (cytoplasm)
   Genes: SCO5628

35. Phosphatidylglycerol synthase (n-C16:0), EC 2.7.8.5
   Glycerol 3-phosphate + CDP-1,2-dihexadecanoylglycerol → H+ + Phosphatidylglycerophosphate (dihexadecanoyl, n-C16:0) + CMP  (cytoplasm)
   Genes: SCO1527 or SCO5753

36. Phosphatidylserine syntase (n-C16:0), EC 2.7.8.8
   CDP-1,2-dihexadecanoylglycerol + L-Serine → phosphatidylserine (dihexadecanoyl, n-C16:0) + H+ + CMP  (cytoplasm)
   Genes: SCO6467

37. Phosphatidylserine decarboxylase (n-C16:0), EC 4.1.1.65
   phosphatidylserine (dihexadecanoyl, n-C16:0) + H+ → CO2 + phosphatidylethanolamine (dihexadecanoyl, n-C16:0)  (cytoplasm)
   Genes: SCO6468

38. Phosphatidate phosphatase (n-C16:0), EC 3.1.3.4
   H2O + 1,2-dihexadecanoyl-sn-glycerol 3-phosphate → 1,2-Diacyl-sn-glycerol (dihexadecanoyl, n-C16:0) + Phosphate  (cytoplasm)

39. acylphosphatase (C16:0)
   Hexadecanoyl-phosphate (n-C16:0) + H2O → 2 H+ + Phosphate + Hexadecanoate (n-C16:0)  (cytoplasm)
   Genes: SCO5576

40. acyl-(acyl carrier protein):phosphate acyltransferase (C16:1)
   cis-hexadec-9-enoyl-[acyl-carrier protein] (n-C16:1) + H+ + Phosphate → Hexadecanoyl-phosphate (n-C16:1) + acyl carrier protein  (cytoplasm)

41. acyl-phosphate:glycerol-3-phosphate acyltransferase (C16:1)
   Glycerol 3-phosphate + Hexadecanoyl-phosphate (n-C16:1) → 1-hexadec-9-enoyl-sn-glycerol 3-phosphate + H+ + Phosphate  (cytoplasm)

42. 1-hexadec-7-enoyl-sn-glycerol 3-phosphate O-acyltransferase (n-C16:1), EC 2.3.1.51
   cis-hexadec-9-enoyl-[acyl-carrier protein] (n-C16:1) + 1-hexadec-9-enoyl-sn-glycerol 3-phosphate → acyl carrier protein + 1,2-dihexadec-9-enoyl-sn-glycerol 3-phosphate  (cytoplasm)
   Genes: SCO0920 or SCO1085 or SCO1228 or SCO1566 or SCO1759 or SCO2122

43. CDP-diacylglycerol synthetase (n-C16:1), EC 2.7.7.41
   H+ + CTP + 1,2-dihexadec-9-enoyl-sn-glycerol 3-phosphate → Diphosphate + CDP-1,2-dihexadec-9-enoylglycerol  (cytoplasm)
   Genes: SCO5628

44. Phosphatidylglycerol synthase (n-C16:1), EC 2.7.8.5
   Glycerol 3-phosphate + CDP-1,2-dihexadec-9-enoylglycerol → Phosphatidylglycerophosphate (dihexadec-9-enoyl, n-C16:1) + H+ + CMP  (cytoplasm)
   Genes: SCO1527 or SCO5753

45. Phosphatidylserine syntase (n-C16:1), EC 2.7.8.8
   L-Serine + CDP-1,2-dihexadec-9-enoylglycerol → H+ + phosphatidylserine (dihexadec-9-enoyl, n-C16:1) + CMP  (cytoplasm)
   Genes: SCO6467

46. Phosphatidylserine decarboxylase (n-C16:1), EC 4.1.1.65
   H+ + phosphatidylserine (dihexadec-9-enoyl, n-C16:1) → CO2 + phosphatidylethanolamine (dihexadec-9enoyl, n-C16:1)  (cytoplasm)
   Genes: SCO6468

47. Phosphatidate phosphatase (n-C16:1)
   H2O + 1,2-dihexadec-9-enoyl-sn-glycerol 3-phosphate → Phosphate + 1,2-Diacyl-sn-glycerol (dihexadec-9-enoyl, n-C16:1)  (cytoplasm)

48. acylphosphatase (C16:1)
   Hexadecanoyl-phosphate (n-C16:1) + H2O → Phosphate + Hexadecenoate (n-C16:1) + 2 H+  (cytoplasm)
   Genes: SCO5576

49. acyl-(acyl carrier protein):phosphate acyltransferase (C18:0)
   H+ + Phosphate + Octadecanoyl-ACP (n-C18:0ACP) → Octadecanoyl-phosphate (n-C18:0) + acyl carrier protein  (cytoplasm)

50. acyl-phosphate:glycerol-3-phosphate acyltransferase (C18:0)
   Octadecanoyl-phosphate (n-C18:0) + Glycerol 3-phosphate → 1-octadecanoyl-sn-glycerol 3-phosphate + H+ + Phosphate  (cytoplasm)

51. 1-octadecanoyl-sn-glycerol 3-phosphate O-acyltransferase (n-C18:0), EC 2.3.1.51
   1-octadecanoyl-sn-glycerol 3-phosphate + Octadecanoyl-ACP (n-C18:0ACP) → 1,2-dioctadecanoyl-sn-glycerol 3-phosphate + acyl carrier protein  (cytoplasm)
   Genes: SCO0920 or SCO1085 or SCO1228 or SCO1566 or SCO1759 or SCO2122

52. CDP-diacylglycerol synthetase (n-C18:0), EC 2.7.7.41
   1,2-dioctadecanoyl-sn-glycerol 3-phosphate + H+ + CTP → Diphosphate + CDP-1,2-dioctadecanoylglycerol  (cytoplasm)
   Genes: SCO5628

53. Phosphatidylglycerol synthase (n-C18:0), EC 2.7.8.5
   CDP-1,2-dioctadecanoylglycerol + Glycerol 3-phosphate → H+ + Phosphatidylglycerophosphate (dioctadecanoyl, n-C18:0) + CMP  (cytoplasm)
   Genes: SCO1527 or SCO5753

54. Phosphatidylserine syntase (n-C18:0), EC 2.7.8.8
   CDP-1,2-dioctadecanoylglycerol + L-Serine → H+ + phosphatidylserine (dioctadecanoyl, n-C18:0) + CMP  (cytoplasm)
   Genes: SCO6467

55. Phosphatidylserine decarboxylase (n-C18:0), EC 4.1.1.65
   H+ + phosphatidylserine (dioctadecanoyl, n-C18:0) → CO2 + phosphatidylethanolamine (dioctadecanoyl, n-C18:0)  (cytoplasm)
   Genes: SCO6468

56. Phosphatidate phosphatase (n-C18:0)
   H2O + 1,2-dioctadecanoyl-sn-glycerol 3-phosphate → 1,2-Diacyl-sn-glycerol (dioctadecanoyl, n-C18:0) + Phosphate  (cytoplasm)

57. acylphosphatase (C18:0)
   Octadecanoyl-phosphate (n-C18:0) + H2O → Phosphate + 2 H+ + octadecanoate (n-C18:0)  (cytoplasm)
   Genes: SCO5576

58. acyl-(acyl carrier protein):phosphate acyltransferase (C18:1)
   cis-octadec-11-enoyl-[acyl-carrier protein] (n-C18:1) + H+ + Phosphate → Octadecanoyl-phosphate (n-C18:1) + acyl carrier protein  (cytoplasm)

59. acyl-phosphate:glycerol-3-phosphate acyltransferase (C18:1)
   Octadecanoyl-phosphate (n-C18:1) + Glycerol 3-phosphate → H+ + 1-octadec-11-enoyl-sn-glycerol 3-phosphate + Phosphate  (cytoplasm)

60. 1-octadec-7-enoyl-sn-glycerol 3-phosphate O-acyltransferase (n-C18:1), EC 2.3.1.51
   cis-octadec-11-enoyl-[acyl-carrier protein] (n-C18:1) + 1-octadec-11-enoyl-sn-glycerol 3-phosphate → 1,2-dioctadec-11-enoyl-sn-glycerol 3-phosphate + acyl carrier protein  (cytoplasm)
   Genes: SCO0920 or SCO1085 or SCO1228 or SCO1566 or SCO1759 or SCO2122

61. CDP-diacylglycerol synthetase (n-C18:1), EC 2.7.7.41
   1,2-dioctadec-11-enoyl-sn-glycerol 3-phosphate + H+ + CTP → Diphosphate + CDP-1,2-dioctadec-11-enoylglycerol  (cytoplasm)
   Genes: SCO5628

62. Phosphatidylglycerol synthase (n-C18:1), EC 2.7.8.5
   CDP-1,2-dioctadec-11-enoylglycerol + Glycerol 3-phosphate → Phosphatidylglycerophosphate (dioctadec-11-enoyl, n-C18:1) + H+ + CMP  (cytoplasm)
   Genes: SCO1527 or SCO5753

63. Phosphatidylserine syntase (n-C18:1), EC 2.7.8.8
   CDP-1,2-dioctadec-11-enoylglycerol + L-Serine → phosphatidylserine (dioctadec-11-enoyl, n-C18:1) + H+ + CMP  (cytoplasm)
   Genes: SCO6467

64. Phosphatidylserine decarboxylase (n-C18:1), EC 4.1.1.65
   phosphatidylserine (dioctadec-11-enoyl, n-C18:1) + H+ → phosphatidylethanolamine (dioctadec-11-enoyl, n-C18:1) + CO2  (cytoplasm)
   Genes: SCO6468

65. Phosphatidate phosphatase (n-C18:1)
   1,2-dioctadec-11-enoyl-sn-glycerol 3-phosphate + H2O → Phosphate + 1,2-Diacyl-sn-glycerol (dioctadec-11-enoyl, n-C18:1)  (cytoplasm)

66. acylphosphatase (C18:1)
   H2O + Octadecanoyl-phosphate (n-C18:1) → octadecenoate (n-C18:1) + 2 H+ + Phosphate  (cytoplasm)
   Genes: SCO5576

67. cardiolipin synthase (n-C12:0)
   2 Phosphatidylglycerol (didodecanoyl, n-C12:0) ⇌ Glycerol + cardiolipin (tetradodecanoyl, n-C12:0)  (cytoplasm)
   Genes: SCO7081

68. cardiolipin synthase (n-C14:0)
   2 Phosphatidylglycerol (ditetradecanoyl, n-C14:0) ⇌ Glycerol + cardiolipin (tetratetradecanoyl, n-C14:0)  (cytoplasm)
   Genes: SCO7081

69. cardiolipin synthase (n-C16:0)
   2 Phosphatidylglycerol (dihexadecanoyl, n-C16:0) ⇌ Glycerol + cardiolipin (tetrahexadecanoyl, n-C16:0)  (cytoplasm)
   Genes: SCO7081

70. cardiolipin synthase (n-C16:1)
   2 Phosphatidylglycerol (dihexadec-9-enoyl, n-C16:1) ⇌ cardiolipin (tetrahexadec-9-enoyl, n-C16:1) + Glycerol  (cytoplasm)
   Genes: SCO7081

71. cardiolipin synthase (n-C18:0)
   2 Phosphatidylglycerol (dioctadecanoyl, n-C18:0) ⇌ Glycerol + cardiolipin (tetraoctadecanoyl, n-C18:0)  (cytoplasm)
   Genes: SCO7081

72. cardiolipin synthase (n-C18:1)
   2 Phosphatidylglycerol (dioctadec-11-enoyl, n-C18:1) ⇌ Glycerol + cardiolipin (tetraoctadec-11-enoyl, n-C18:1)  (cytoplasm)
   Genes: SCO7081

73. Glycerophosphodiester phosphodiesterase (Glycerophosphocholine), EC 3.1.4.2, 3.1.4.46
   H2O + sn-Glycero-3-phosphocholine → Glycerol 3-phosphate + H+ + Choline  (cytoplasm)
   Genes: SCO1090 or SCO1419 or SCO1565 or SCO1968 or SCO3976 or SCO5661 or SCO7550

74. Glycerophosphodiester phosphodiesterase (Glycerophosphoethanolamine), EC 3.1.4.2, 3.1.4.46
   H2O + sn-Glycero-3-phosphoethanolamine → Glycerol 3-phosphate + H+ + Ethanolamine  (cytoplasm)
   Genes: SCO1090 or SCO1419 or SCO1565 or SCO1968 or SCO3976 or SCO5661 or SCO7550

75. Glycerophosphodiester phosphodiesterase (Glycerophosphoserine), EC 3.1.4.46
   H2O + Glycerophosphoserine → Glycerol 3-phosphate + H+ + L-Serine  (cytoplasm)
   Genes: SCO1090 or SCO1419 or SCO3976 or SCO5661

76. Glycerophosphodiester phosphodiesterase (Glycerophosphoglycerol), EC 3.1.4.46
   H2O + Glycerophosphoglycerol → Glycerol 3-phosphate + H+ + Glycerol  (cytoplasm)
   Genes: SCO1090 or SCO1419 or SCO3976 or SCO5661

77. Glycerophosphodiester phosphodiesterase (Glycerophosphoinositol), EC 3.1.4.44
   H2O + sn-Glycero-3-phospho-1-inositol → Glycerol 3-phosphate + H+ + myo-Inositol  (cytoplasm)
   Genes: SCO1090 or SCO1419 or SCO3976 or SCO5661

Genes: SCO0920, SCO1085, SCO1228, SCO1566, SCO1759, SCO2122, SCO5576, SCO7081, SCO5628, SCO1090, SCO1419, SCO1565, SCO1968, SCO3976, SCO5661, SCO7550, SCO1527, SCO5753, SCO6468, SCO6467, SCO1271, SCO2388, SCO6564, SCO2389, SCO0549, SCO1267, SCO1272

Subsystem: Glycerophospholipid metabolism